Cofactor and Prosthetic Group Biosynthesis in an organism or community that the file does not name
Subsystem of iJL197 (jclachance/iJL208), a genome-scale metabolic model of an organism or community that the file does not name. It holds 17 reactions and 15 genes.

- ATP + Dihydropteroate + L-Glutamate => ADP + 7,8-Dihydrofolate + H+ + Phosphate in the cytosol. dihydrofolate synthase (EC 6.3.2.12, 6.3.2.17), encoded by Mfl060. Closed in the default model.
- 7,8-Dihydrofolate + H+ + NADPH <=> NADP+ + 5,6,7,8-Tetrahydrofolate in the cytosol. dihydrofolate reductase (EC 1.5.1.3), encoded by Mfl383.
- ATP + Lipoate => lipoyl-AMP + Diphosphate in the cytosol. Lipoate-ATP adenylate transferase (EC 2.7.7.63, 6.3.1.20), encoded by lplA [Mfl038] and lplA [Mfl038].
- lipoyl-AMP => AMP + lipoate (protein bound) in the cytosol. Lipoyl-adenylate protein ligase, encoded by lplA [Mfl038].
- ATP + H2O + L-Methionine => S-Adenosyl-L-methionine + Phosphate + Diphosphate in the cytosol. methionine adenosyltransferase (EC 2.5.1.6), encoded by Mfl240.
- ATP + NAD+ => ADP + H+ + NADP+ in the cytosol. NAD kinase (EC 2.7.1.23), encoded by ppnK [Mfl193].
- H2O + Nicotinamide => Nicotinate + Ammonium in the cytosol. nicotinamidase (EC 3.5.1.19), encoded by Mfl340.
- H+ + Nicotinate + 5-Phospho-alpha-D-ribose 1-diphosphate => Nicotinate D-ribonucleotide + Diphosphate in the cytosol. Nicotinate phosphoribosyltransferase (EC 2.4.2.11), encoded by pncB [Mfl588].
- ATP + H+ + Nicotinate D-ribonucleotide <=> Deamino-NAD+ + Diphosphate in the cytosol. nicotinate-nucleotide adenylyltransferase (EC 2.7.7.1, 2.7.7.18), encoded by nadD [Mfl373].
- ATP + Deamino-NAD+ + Ammonium => AMP + H+ + NAD+ + Diphosphate in the cytosol. NAD synthase (nh3) (EC 6.3.1.5, 6.3.5.1), encoded by outB [Mfl521].
- H2O + Guanosine 3',5'-bis(diphosphate) => GDP + Diphosphate in the cytosol. guanosine-3',5'-bis(diphosphate) 3'-diphosphatase (EC 3.1.7.2), encoded by Mfl278. Closed in the default model.
- ATP + H+ + Pantetheine 4'-phosphate <=> Dephospho-CoA + Diphosphate in the cytosol. Pantetheine-phosphate adenylyltransferase (EC 2.7.7.3), no gene assigned.
- ATP + Dephospho-CoA => ADP + CoA + H+ in the cytosol. dephospho-CoA kinase (EC 2.7.1.24), encoded by Mfl281.
- ATP + Riboflavin => ADP + FMN + H+ in the cytosol. riboflavin kinase (EC 2.7.1.26), encoded by Mfl283 and yaaC [Mfl334].
- ATP + FMN + H+ => FAD + Diphosphate in the cytosol. FMN adenylyltransferase (EC 2.7.7.2), encoded by Mfl283 and yaaC [Mfl334].
- ATP + Thiamin => AMP + H+ + Thiamine diphosphate in the cytosol. thiamine diphosphokinase (EC 2.7.6.2), encoded by Mfl224.
- H+ + UTP => Diphosphate + UDP-N-acetyl-D-glucosamine in the cytosol. UDP-N-acetylglucosamine diphosphorylase (EC 2.7.7.23), encoded by hit1 [Mfl245].